One subsystem of TBepimetabat4163Balanced (celawson87/reverseEcology), a genome-scale metabolic model of an organism or community that the file does not name: 8 reactions and 4 genes.

reaction | equation | compartment | EC | gene rule | PMID
GMP:pyrophosphate phosphoribosyltransferase | PPi + GMP -> Guanine + PRPP | cytoplasm | 2.4.2.7, 2.4.2.8, 2.4.2.22 | kb|g.236066.CDS.192 | -
ATP:AMP phosphotransferase | ATP + dAMP <-> ADP + dADP | cytoplasm | 2.7.4.11, 2.7.4.3 | kb|g.236066.CDS.1239 | -
IMP:pyrophosphate phosphoribosyltransferase | PPi + IMP -> PRPP + HYXN | cytoplasm | 2.4.2.8 | kb|g.236066.CDS.192 | -
Adenine aminohydrolase | H+ + H2O + Adenine -> NH3 + HYXN | cytoplasm | 3.5.4.2 | kb|g.236066.CDS.391 | -
ATP:AMP phosphotransferase | ATP + AMP <-> 2 ADP | cytoplasm | 2.7.4.3 | kb|g.236066.CDS.1239 | -
dGTP triphosphohydrolase | H2O + dGTP <-> H+ + Triphosphate + Deoxyguanosine | cytoplasm | 3.1.5.1 | kb|g.236066.CDS.399 | -
adenylate kinase (Inorganic triphosphate) | H+ + AMP + Triphosphate <-> PPi + ADP | cytoplasm | 2.7.4.3 | kb|g.236066.CDS.1239 | -
XMP:pyrophosphate phosphoribosyltransferase | PPi + XMP -> PRPP + XAN | cytoplasm | 2.4.2.22, 2.4.2.8 | kb|g.236066.CDS.192 | -

Genes: kb|g.236066.CDS.192, kb|g.236066.CDS.1239, kb|g.236066.CDS.391, kb|g.236066.CDS.399

Subsystem: Purine conversions